One subsystem of s_thermophilus_LMD_9 (BioSystemsUM/lab_models), a genome-scale metabolic model of an organism or community that the file does not name: 22 reactions and 12 genes.

- Chorismate + L-Glutamine => 4-amino-4-deoxychorismate + L-Glutamate in the cytoplasm. 4-amino-4-deoxychorismate synthase (EC 2.6.1.85), encoded by STER_1616. KEGG R01716.
- 4-amino-4-deoxychorismate => H+ + Pyruvate + 4-Aminobenzoate in the cytoplasm. 4-aminobenzoate synthase (EC 4.1.3.38), encoded by STER_1616. KEGG R05553.
- 6-hydroxymethyl-dihydropterin pyrophosphate + 4-Aminobenzoate => Diphosphate + Dihydropteroate in the cytoplasm. Dihydropteroate synthase (EC 2.5.1.15), encoded by STER_0714. KEGG R03067.
- 6-hydroxymethyl dihydropterin + 4-Aminobenzoate <=> H2O + Dihydropteroate in the cytoplasm. R03066_(2-Amino-4-hydroxy-6-hydroxymethyl-7,8-dihydropteridine+4-Aminobenzoate<=>Dihydropteroate+H2O) (EC 2.5.1.15), encoded by STER_0714. KEGG R03066.
- ATP + L-Glutamate + Dihydropteroate => ADP + Phosphate + H+ + 7,8-Dihydrofolate in the cytoplasm. Dihydrofolate synthase (EC 6.3.2.17), encoded by STER_0822 or STER_1275. KEGG R02237.
- H+ + 7,8-Dihydrofolate + NADH => 5,6,7,8-Tetrahydrofolate + NAD+ in the cytoplasm. R00936_(Dihydrofolate+NADH+H+=>Tetrahydrofolate+NAD+) (EC 1.5.1.3), encoded by STER_0763. KEGG R00936.
- H+ + 7,8-Dihydrofolate + NADPH => NADP+ + 5,6,7,8-Tetrahydrofolate in the cytoplasm. Dihydrofolate reductase (EC 1.5.1.3), encoded by STER_0763. KEGG R00939.
- GTP + H2O => Formamidopyrimidine nucleoside triphosphate in the cytoplasm. GTP 7,8-8,9-dihydrolase Folate biosynthesis EC:3.5.4.16, encoded by STER_0376. KEGG R00428.
- Formamidopyrimidine nucleoside triphosphate + H2O <=> H+ + 2,5-Diaminopyrimidine nucleoside triphosphate + Formate in the cytoplasm. Formamidopyrimidine nucleoside triphosphate 7,8-8,9-dihydrolase Folate biosynthesis EC:3.5.4.16, encoded by STER_0376. KEGG R05046.
- 2,5-Diaminopyrimidine nucleoside triphosphate <=> 2,5-Diamino-6-(5-triphosphoryl-3,4-trihydroxy-2-oxopentyl)- amino-4-oxopyrimidine in the cytoplasm. GTP 7,8-8,9-dihydrolase Folate biosynthesis EC:3.5.4.16, encoded by STER_0376. KEGG R05048.
- 2,5-Diamino-6-(5-triphosphoryl-3,4-trihydroxy-2-oxopentyl)- amino-4-oxopyrimidine => 2-Amino-4-hydroxy-6-(erythro-1,2,3-trihydroxypropyl)dihydropteridine triphosphate + H2O in the cytoplasm. 2-Amino-4-hydroxy-6-(erythro-1,2,3-trihydroxypropyl) dihydropteridine triphosphate 7,8-8,9-dihydrolase Folate biosynthesis EC:3.5.4.16, encoded by STER_0376. KEGG R04639.
- 2-Amino-4-hydroxy-6-(erythro-1,2,3-trihydroxypropyl)dihydropteridine triphosphate + H2O => Inorganic triphosphate + H+ + 6-carboxy-5,6,7,8-tetrahydropterin + Acetaldehyde in the cytoplasm. 6-carboxy-5,6,7,8-tetrahydropterin synthase (EC 4.1.2.50), encoded by STER_0623. KEGG R09959.
- 6-carboxy-5,6,7,8-tetrahydropterin <=> 7-deaza-7-carboxyguanine + Ammonium in the cytoplasm. 7-deaza-7-carboxyguanine synthase (EC 4.3.99.3), encoded by STER_0562. KEGG R10002.
- ATP + Ammonium + 7-deaza-7-carboxyguanine => ADP + Phosphate + H2O + 7-cyano-7-carbaguanine in the cytoplasm. 7-cyano-7-carbaguanine synthase (EC 6.3.4.20), encoded by STER_1236. KEGG R09978.
- 3 H+ + 2 NADPH + 7-cyano-7-carbaguanine => 2 NADP+ + 7-aminomethyl-7-deazaguanine in the cytoplasm. 7-cyano-7-deazaguanine reductase (EC 1.7.1.13), encoded by STER_0988. KEGG R07605.
- 2-Amino-4-hydroxy-6-(erythro-1,2,3-trihydroxypropyl)dihydropteridine triphosphate + 3 H2O => 3 Phosphate + Dihydroneopterin + 2 H+ in the cytoplasm. 2-Amino-4-hydroxy-6-(erythro-1,2,3-trihydroxypropyl) dihydropteridine triphosphate phosphohydrolase (alkaline optimum) Folate biosynthesis EC:3.1.3.1, encoded by STER_0274. KEGG R04620.
- Dihydroneopterin <=> 6-hydroxymethyl dihydropterin + Glycolaldehyde in the cytoplasm. Dihydroneopterin aldolase reversible (EC 4.1.2.25), encoded by STER_0543. KEGG R03504.
- ATP + 6-hydroxymethyl dihydropterin => H+ + AMP + 6-hydroxymethyl-dihydropterin pyrophosphate in the cytoplasm. 6-hydroxymethyl-dihydropterin pyrophosphokinase (EC 2.7.6.3), encoded by STER_0714. KEGG R03503.
- Folate + H+ + 2 NADH => 5,6,7,8-Tetrahydrofolate + 2 NAD+ in the cytoplasm. 5,6,7,8-Tetrahydrofolate:NAD+ oxidoreductase (EC 1.5.1.3), encoded by STER_0763. KEGG R00937.
- Folate + H+ + 2 NADPH => 2 NADP+ + 5,6,7,8-Tetrahydrofolate in the cytoplasm. 5,6,7,8-Tetrahydrofolate:NADP+ oxidoreductase (EC 1.5.1.3), no gene assigned. KEGG R00940.
- Folate + NADH => 7,8-Dihydrofolate + NAD+ in the cytoplasm. Dihydrofolate reductase (NAD+) (EC 1.5.1.3), encoded by STER_0763. KEGG R02235.
- Folate + NADPH => 7,8-Dihydrofolate + NADP+ in the cytoplasm. Dihydrofolate:NADP+ oxidoreductase One carbon pool by folate / Folate biosynthesis EC:1.5.1.3, encoded by STER_0763. KEGG R02236.

Genes: STER_0714, STER_0988, STER_0822, STER_1275, STER_1236, STER_1616, STER_0623, STER_0543, STER_0376, STER_0274, STER_0562, STER_0763

Subsystem: Folate biosynthesis